One subsystem of AGORA2 Bacteroides vulgatus ERR2230086, a genome-scale metabolic model of Bacteroides vulgatus ERR2230086, version 2.01: 15 reactions.

reaction | equation | compartment | EC | gene rule | PMID
Beta-galactosidase, mucin-type O-glycans, extracellular, periplasmatic | F1alpha + H2O → Core 6 + D-Galactose | periplasm | - | - | -
N-acetylglucosaminidase, mucin-type O-glycans, extracellular, periplasmatic | Core 6 + H2O → Tn antigen + N-acetyl-D-glucosamine | periplasm | - | - | -
N-acetylgalactosaminidase, mucin-type O-glycans, extracellular, periplasmatic | Tn antigen + H2O → protein-linked serine or threonine residue (O-glycosylation site) + N-acetyl-D-galactosamine | periplasm | - | - | -
Beta-galactosidase, mucin-type O-glycans, extracellular, periplasmatic | Core 8 + H2O → Tn antigen + D-Galactose | periplasm | - | - | -
N-acetylgalactosaminidase, mucin-type O-glycans, extracellular, periplasmatic | Core 5 + H2O → Tn antigen + N-acetyl-D-galactosamine | periplasm | - | - | -
N-acetylgalactosaminidase, mucin-type O-glycans, extracellular, periplasmatic | Core 7 + H2O → Tn antigen + N-acetyl-D-galactosamine | periplasm | - | - | -
N-acetylglucosaminidase, mucin-type O-glycans, extracellular, periplasmatic | GlcNAc-alpha-1,4-Core 2 + H2O → N-acetyl-D-glucosamine + Core 2 | periplasm | - | - | -
N-acetylglucosaminidase, mucin-type O-glycans, extracellular, periplasmatic | Core 2 + H2O → T antigen (core 1) + N-acetyl-D-glucosamine | periplasm | - | - | -
Beta-galactosidase, mucin-type O-glycans, extracellular, periplasmatic | T antigen (core 1) + H2O → Tn antigen + D-Galactose | periplasm | - | - | -
N-acetylglucosaminidase, mucin-type O-glycans, extracellular, periplasmatic | GlcNAc-alpha-1,4-Core 1 + H2O → T antigen (core 1) + N-acetyl-D-glucosamine | periplasm | - | - | -
N-acetylglucosaminidase, mucin-type O-glycans, extracellular, periplasmatic | Core 4 + H2O → N-acetyl-D-glucosamine + Core 3 | periplasm | - | - | -
N-acetylglucosaminidase, mucin-type O-glycans, extracellular, periplasmatic | Core 3 + H2O → Tn antigen + N-acetyl-D-glucosamine | periplasm | - | - | -
Sialidase, mucin-type O-glycans, extracellular, periplasmatic | H2O + sialyl-Tn antigen → Tn antigen + N-acetylneuraminate | periplasm | - | - | -
Sialidase, mucin-type O-glycans, extracellular, periplasmatic | disialyl-T antigen + H2O → N-acetylneuraminate + sialyl-T antigen | periplasm | - | - | -
Sialidase, mucin-type O-glycans, extracellular, periplasmatic | H2O + sialyl-T antigen → T antigen (core 1) + N-acetylneuraminate | periplasm | - | - | -

Subsystem: O-glycan degradation